Alanine and Aspartate Metabolism in Haemophilus influenzae Rd KW20
Subsystem of No description (dengxiao01/model_contorl), a genome-scale metabolic model of Haemophilus influenzae Rd KW20. It holds 5 reactions and 5 genes.
The model file names no subsystems; reactions are grouped by the subsystem or pathway that their identifiers have in BiGG, VMH, KEGG or MetaCyc, so a group may be only a fragment of its pathway.

reaction | equation | compartment | EC | gene rule | PMID
mnxr192440 | L-asparagine + H2O <=> L-aspartate + NH4(+) | generic compartment 1 | 3.4.19.5, 3.5.1.1, 3.5.1.26, 3.5.1.38, 3.5.5.4 | ansB;HI_0745 | -
mnxr96060 | L-asparagine + diphosphate + H(+) + AMP <=> L-aspartate + ATP + NH4(+) | generic compartment 1 | 6.3.1.1, 6.3.5.4 | asnA;HI_0564 | -
mnxr96099 | L-aspartate <=> NH4(+) + fumarate | generic compartment 1 | 3.5.1.38, 4.3.1.1 | aspA;HI_0534 | -
mnxr95693 | D-alanine <=> L-alanine | generic compartment 1 | 2.6.1.21, 5.1.1.1 | alr;HI_1575 | -
mnxr95698 | L-alanine + 2-oxoglutarate <=> pyruvate + L-glutamate | generic compartment 1 | 2.6.1.1, 2.6.1.2, 2.6.1.5 | alaA;HI_0286 | -

Genes: ansB;HI_0745, alr;HI_1575, alaA;HI_0286, asnA;HI_0564, aspA;HI_0534